Lactobacillus salivarius strain KLW006 (Tjmoutinho/Lactobacillus): Reactions with no subsystem (part 2 of 2)
Organism: Ligilactobacillus salivarius
279 reactions and 203 genes.

142. D-mannose-6-phosphate aldose-ketose-isomerase, EC 5.3.1.8
   D-mannose-6-phosphate <-> D-fructose-6-phosphate  (cytosol)
   Genes: 1624__SBML_DOT`SBML_DOT__peg_._561

143. D-glucose-6-phosphate aldose-ketose-isomerase, EC 5.3.1.9
   D-glucose-6-phosphate <-> D-fructose-6-phosphate  (cytosol)
   Genes: 1624__SBML_DOT`SBML_DOT__peg_._786

144. Gal-beta1->3GalNAc-beta1->4Gal-beta1->4Glc-beta1->1'Cer galactohydrolase, EC 3.2.1.23
   H2O + GA1 <-> Galactose + GA2  (cytosol)
   Genes: 1624__SBML_DOT`SBML_DOT__peg_._1490

145. ATP:nucleoside-phosphate phosphotransferase, EC 2.7.4.4
   ATP + Nucleoside phosphate <-> ADP + NDP  (cytosol)
   Genes: 1624__SBML_DOT`SBML_DOT__peg_._935

146. myristoyl-lipoteichoic acid synthesis (n=24), unlinked, D-alanine substituted
   24 ATP + 24 D-Alanine + Myristoyllipoteichoic acid (n=24), linked, unsubstituted -> 24 PPi + 24 AMP + 50 H+ + Myristoyllipoteichoic acid (n=24), linked, D-alanine substituted  (cytosol)
   Genes: 1624__SBML_DOT`SBML_DOT__peg_._1163

147. L-Serine hydro-lyase (adding homocysteine), EC 4.2.1.22
   L-Serine + Homocysteine <-> H2O + Cystathionine  (cytosol)
   Genes: 1624__SBML_DOT`SBML_DOT__peg_._1984 or 1624__SBML_DOT`SBML_DOT__peg_._1984

148. diacylglycerol kinase (n-C14:1), EC 2.7.1.107
   ATP + 1,2-Diacyl-sn-glycerol ditetradec-7-enoyl <-> ADP + 1,2-ditetradec-7-enoyl-sn-glycerol 3-phosphate  (cytosol)
   Genes: 1624__SBML_DOT`SBML_DOT__peg_._1156

149. CDP-diacylglycerol synthetase (n-C14:1), EC 2.7.7.41
   CTP + 1,2-ditetradec-7-enoyl-sn-glycerol 3-phosphate <-> PPi + H+ + CDP-1,2-ditetradec-7-enoylglycerol  (cytosol)
   Genes: 1624__SBML_DOT`SBML_DOT__peg_._1439

150. O3-acetyl-L-serine:thiosulfate 2-amino-2-carboxyethyltransferase (reducing, L-cysteine-forming), EC 2.5.1.47, 2.5.1.49
   H2S2O3 + O-Acetyl-L-serine + trdrd -> Acetate + H+ + Sulfite + L-Cysteine + trdox  (cytosol)
   Genes: 1624__SBML_DOT`SBML_DOT__peg_._470

151. thiomorpholine-3-carboxylate:NADP+ 5,6-oxidoreductase, EC 1.5.1.25
   NADP + Thiomorpholine 3-carboxylate <-> NADPH + H+ + 3,4-Dehydrothiomorpholine-3-carboxylate  (cytosol)
   Genes: 1624__SBML_DOT`SBML_DOT__peg_._198

152. thiomorpholine-3-carboxylate:NAD+ 5,6-oxidoreductase, EC 1.5.1.25
   NAD + Thiomorpholine 3-carboxylate <-> NADH + H+ + 3,4-Dehydrothiomorpholine-3-carboxylate  (cytosol)
   Genes: 1624__SBML_DOT`SBML_DOT__peg_._198

153. quinone reductase, EC 1.6.5.2, 1.6.5.3
   NADH + H+ + 2-Demethylmenaquinone 8 -> NAD + 2-Demethylmenaquinol 8  (cytosol)
   Genes: 1624__SBML_DOT`SBML_DOT__peg_._1340 or 1624__SBML_DOT`SBML_DOT__peg_._165 or 1624__SBML_DOT`SBML_DOT__peg_._89

154. rxn03185, EC 2.4.99.8
   CMP-N-acetylneuraminate + GD1a <-> CMP + H+ + GT1b  (cytosol)
   Genes: 1624__SBML_DOT`SBML_DOT__peg_._1467

155. rxn02687, EC 1.1.1.379, 1.2.1.-
   NAD + (R)-Mandelate <-> NADH + H+ + Benzoylformate  (cytosol)
   Genes: 1624__SBML_DOT`SBML_DOT__peg_._120

156. ATP:sedoheptulose 1-phosphotransferase, EC 2.7.1.3
   ATP + Volemulose <-> ADP + Sedoheptulose 1-phosphate  (cytosol)
   Genes: 1624__SBML_DOT`SBML_DOT__peg_._1015

157. reduced-riboflavin:NAD+ oxidoreductase, EC 1.5.1.30, 1.5.1.41
   NADH + 2 H+ + Riboflavin <-> NAD + Reduced riboflavin  (cytosol)
   Genes: 1624__SBML_DOT`SBML_DOT__peg_._1470

158. 2-Acetolactate carboxy-lyase, EC 4.1.1.5
   H+ + ALCTT -> CO2 + ACTN  (cytosol)
   Genes: 1624__SBML_DOT`SBML_DOT__peg_._814

159. NAD kinase (dTTP), EC 2.7.1.23
   NAD + TTP <-> NADP + H+ + dTDP  (cytosol)
   Genes: 1624__SBML_DOT`SBML_DOT__peg_._259

160. methionyl aminopeptidase
   H2O + gly-pro-L -> Glycine + L-Proline  (cytosol)
   Genes: 1624__SBML_DOT`SBML_DOT__peg_._1020 or 1624__SBML_DOT`SBML_DOT__peg_._5

161. lactate oxidation, EC 1.1.2.3
   L-Lactate + Ubiquinone-8 -> Pyruvate + Ubiquinol-8  (cytosol)
   Genes: 1624__SBML_DOT`SBML_DOT__peg_._1250 or 1624__SBML_DOT`SBML_DOT__peg_._602 or 1624__SBML_DOT`SBML_DOT__peg_._894

162. 2-Acetolactate pyruvate-lyase (carboxylating), EC 2.2.1.6
   TPP + ALCTT <-> Pyruvate + 2-Hydroxyethyl-ThPP  (cytosol)
   Genes: 1624__SBML_DOT`SBML_DOT__peg_._815

163. menaquinone biosynthesis protein-related, EC 2.5.1.64, 4.1.1.71, 4.1.3.-
   CO2 + Pyruvate + SHCHC -> 2-Oxoglutarate + H+ + Isochorismate  (cytosol)

164. isopentadecanoyl-Diacylglycerol kinase, EC 2.7.1.107
   ATP + 1,2-Diisopentadecanoyl-sn-glycerol <-> ADP + 1,2-diisopentadecanoyl-sn-glycerol 3-phosphate  (cytosol)
   Genes: 1624__SBML_DOT`SBML_DOT__peg_._1156

165. isopentadecanoyl-phosphatidate cytidylyltransferase, EC 2.7.7.41
   CTP + 1,2-diisopentadecanoyl-sn-glycerol 3-phosphate <-> PPi + H+ + CDP-1,2-diisopentadecanoylglycerol  (cytosol)
   Genes: 1624__SBML_DOT`SBML_DOT__peg_._1439

166. Biuret amidohydrolase, EC 3.5.1.84
   H2O + H+ + Biuret <-> CO2 + NH3 + Urea  (cytosol)
   Genes: 1624__SBML_DOT`SBML_DOT__peg_._1711 or 1624__SBML_DOT`SBML_DOT__peg_._895

167. diacylglycerol kinase (n-C18:1), EC 2.7.1.107
   ATP + 1,2-Diacyl-sn-glycerol dioctadec-11-enoyl <-> ADP + 1,2-dioctadec-11-enoyl-sn-glycerol 3-phosphate  (cytosol)
   Genes: 1624__SBML_DOT`SBML_DOT__peg_._1156

168. CDP-diacylglycerol synthetase (n-C18:1), EC 2.7.7.41
   CTP + 1,2-dioctadec-11-enoyl-sn-glycerol 3-phosphate <-> PPi + H+ + CDP-1,2-dioctadec-11-enoylglycerol  (cytosol)
   Genes: 1624__SBML_DOT`SBML_DOT__peg_._1439

169. diacylglycerol kinase (n-C16:0), EC 2.7.1.107
   ATP + 1,2-Diacyl-sn-glycerol dihexadecanoyl <-> ADP + 1,2-dihexadecanoyl-sn-glycerol 3-phosphate  (cytosol)
   Genes: 1624__SBML_DOT`SBML_DOT__peg_._1156

170. CDP-diacylglycerol synthetase (n-C16:0), EC 2.7.7.41
   CTP + 1,2-dihexadecanoyl-sn-glycerol 3-phosphate <-> PPi + H+ + CDP-1,2-dihexadecanoylglycerol  (cytosol)
   Genes: 1624__SBML_DOT`SBML_DOT__peg_._1439

171. isopentadecanoyl-lipoteichoic acid synthesis (n=24), unlinked, D-alanine substituted
   24 ATP + 24 D-Alanine + Isopentadecanoyllipoteichoic acid (n=24), linked, unsubstituted -> 24 PPi + 24 AMP + 48 H+ + Isopentadecanoyllipoteichoic acid (n=24), linked, D-alanine substituted  (cytosol)
   Genes: 1624__SBML_DOT`SBML_DOT__peg_._1163

172. 14-methyl-trans-pentadec-2-enoyl-ACP:NAD+ oxidoreductase (A-specific), EC 1.3.1.0
   NADH + H+ + 14-methyl-trans-pentadec-2-enoyl-ACP -> NAD + 14-methyl-pentadecanoyl-ACP  (cytosol)
   Genes: 1624__SBML_DOT`SBML_DOT__peg_._1382

173. Undecaprenyl-diphospho-N-acetylmuramoyl-(N-acetylglucosamine)-, EC 6.3.1.2
   ATP + NH3 + Undecaprenyl-diphospho-N-acetylmuramoyl-(N-acetylglucosamine)-L-alanyl-D-glutamyl-L-lysyl-D-alanyl-D-alanine -> ADP + Phosphate + H+ + Undecaprenyl-diphospho-N-acetylmuramoyl-(N-acetylglucosamine)-L-alanyl-D-glutaminyl-L-lysyl-D-alanyl-D-alanine  (cytosol)
   Genes: 1624__SBML_DOT`SBML_DOT__peg_._1446

174. 10-methyl-trans-undec-2-enoyl-ACP:NAD+ oxidoreductase (A-specific), EC 1.3.1.0
   NADH + H+ + 10-methyl-trans-undec-2-enoyl-ACP -> NAD + 10-methyl-undecanoyl-ACP  (cytosol)
   Genes: 1624__SBML_DOT`SBML_DOT__peg_._1382

175. 10-methyl-undecanoyl-ACP:malonyl-[acyl-carrier-protein] C-acyltransferase (decarboxylating), EC 2.3.1.0
   Malonyl-acyl-carrierprotein- + 10-methyl-undecanoyl-ACP -> CO2 + ACP + 12-methyl-3-oxo-tridecanoyl-ACP  (cytosol)
   Genes: (1624__SBML_DOT`SBML_DOT__peg_._1372 or 1624__SBML_DOT`SBML_DOT__peg_._1769) and 1624__SBML_DOT`SBML_DOT__peg_._1376

176. 6-methyl-trans-hept-2-enoyl-ACP:NAD+ oxidoreductase (A-specific), EC 1.3.1.0
   NADH + H+ + 6-methyl-trans-hept-2-enoyl-ACP -> NAD + 6-methyl-heptanoyl-ACP  (cytosol)
   Genes: 1624__SBML_DOT`SBML_DOT__peg_._1382

177. 6-methyl-heptanoyl-ACP:malonyl-[acyl-carrier-protein] C-acyltransferase (decarboxylating), EC 2.3.1.0
   Malonyl-acyl-carrierprotein- + 6-methyl-heptanoyl-ACP -> CO2 + ACP + 8-methyl-3-oxo-nonanoyl-ACP  (cytosol)
   Genes: (1624__SBML_DOT`SBML_DOT__peg_._1372 or 1624__SBML_DOT`SBML_DOT__peg_._1769) and 1624__SBML_DOT`SBML_DOT__peg_._1376

178. guanylate kinase (GMP:dATP)
   H+ + dATP + GMP <-> GDP + dADP  (cytosol)
   Genes: 1624__SBML_DOT`SBML_DOT__peg_._935

179. rxn03282, EC 1.1.1.1
   NAD + 5beta-Cholestane-3alpha,7alpha,26-triol <-> NADH + H+ + 3alpha,7alpha-Dihydroxy-5beta-cholestan-26-al  (cytosol)
   Genes: 1624__SBML_DOT`SBML_DOT__peg_._455 or 1624__SBML_DOT`SBML_DOT__peg_._57

180. RNA transcription
   -> RNA transcription  (cytosol)
   Genes: 1624__SBML_DOT`SBML_DOT__peg_._1292 and 1624__SBML_DOT`SBML_DOT__peg_._1346 and 1624__SBML_DOT`SBML_DOT__peg_._1434 and 1624__SBML_DOT`SBML_DOT__peg_._2004 and 1624__SBML_DOT`SBML_DOT__peg_._2005 and 1624__SBML_DOT`SBML_DOT__peg_._404 and 1624__SBML_DOT`SBML_DOT__peg_._919 and 1624__SBML_DOT`SBML_DOT__peg_._987 and 1624__SBML_DOT`SBML_DOT__peg_._988

181. alpha-D-Hexose 1-phosphate 1,6-phosphomutase, EC 5.4.2.2
   alpha-D-Hexose 1-phosphate <-> alpha-D-Hexose 6-phosphate  (cytosol)
   Genes: 1624__SBML_DOT`SBML_DOT__peg_._1033

182. Acetyl-CoA:maltose O-acetyltransferase, EC 2.3.1.79
   Acetyl-CoA + Maltose -> CoA + Acetyl-maltose  (cytosol)
   Genes: 1624__SBML_DOT`SBML_DOT__peg_._1800

183. isotetradecanoyl-lipoteichoic acid synthesis (n=24), unlinked, D-alanine substituted
   24 ATP + 24 D-Alanine + Isotetradecanoyllipoteichoic acid (n=24), linked, unsubstituted -> 24 PPi + 24 AMP + 48 H+ + Isotetradecanoyllipoteichoic acid (n=24), linked, D-alanine substituted  (cytosol)
   Genes: 1624__SBML_DOT`SBML_DOT__peg_._1163

184. aminopeptidase, EC 3.4.13.18
   H2O + Ala-Leu -> L-Alanine + L-Leucine  (cytosol)
   Genes: 1624__SBML_DOT`SBML_DOT__peg_._1020 or 1624__SBML_DOT`SBML_DOT__peg_._5

185. Secondary_alcohol:NAD+ oxidoreductase, EC 1.1.1.1
   NAD + Secondary alcohol <-> NADH + H+ + Ketone  (cytosol)
   Genes: 1624__SBML_DOT`SBML_DOT__peg_._455 or 1624__SBML_DOT`SBML_DOT__peg_._57

186. myristoyl-lipoteichoic acid synthesis (n=24), linked, glucose substituted, EC 2.4.1.52
   24 UDP-glucose + Myristoyllipoteichoic acid (n=24), linked, unsubstituted <-> 24 UDP + Myristoyllipoteichoic acid (n=24), linked, glucose substituted  (cytosol)
   Genes: 1624__SBML_DOT`SBML_DOT__peg_._1007

187. Protein biosynthesis
   -> Protein biosynthesis  (cytosol)
   Genes: (1624__SBML_DOT`SBML_DOT__peg_._1456 or 1624__SBML_DOT`SBML_DOT__peg_._1755) and (1624__SBML_DOT`SBML_DOT__peg_._391 or 1624__SBML_DOT`SBML_DOT__peg_._92) and 1624__SBML_DOT`SBML_DOT__peg_._1093 and 1624__SBML_DOT`SBML_DOT__peg_._1095 and 1624__SBML_DOT`SBML_DOT__peg_._1096 and 1624__SBML_DOT`SBML_DOT__peg_._1106 and 1624__SBML_DOT`SBML_DOT__peg_._1110 and 1624__SBML_DOT`SBML_DOT__peg_._1113 and 1624__SBML_DOT`SBML_DOT__peg_._12 and 1624__SBML_DOT`SBML_DOT__peg_._1257 and 1624__SBML_DOT`SBML_DOT__peg_._1262 and 1624__SBML_DOT`SBML_DOT__peg_._1282 and 1624__SBML_DOT`SBML_DOT__peg_._1284 and 1624__SBML_DOT`SBML_DOT__peg_._1291 and 1624__SBML_DOT`SBML_DOT__peg_._1348 and 1624__SBML_DOT`SBML_DOT__peg_._1349 and 1624__SBML_DOT`SBML_DOT__peg_._153 and 1624__SBML_DOT`SBML_DOT__peg_._1607 and 1624__SBML_DOT`SBML_DOT__peg_._1608 and 1624__SBML_DOT`SBML_DOT__peg_._1648 and 1624__SBML_DOT`SBML_DOT__peg_._1649 and 1624__SBML_DOT`SBML_DOT__peg_._17 and 1624__SBML_DOT`SBML_DOT__peg_._1750 and 1624__SBML_DOT`SBML_DOT__peg_._1751 and 1624__SBML_DOT`SBML_DOT__peg_._1759 and 1624__SBML_DOT`SBML_DOT__peg_._1760 and 1624__SBML_DOT`SBML_DOT__peg_._1838 and 1624__SBML_DOT`SBML_DOT__peg_._1840 and 1624__SBML_DOT`SBML_DOT__peg_._351 and 1624__SBML_DOT`SBML_DOT__peg_._352 and 1624__SBML_DOT`SBML_DOT__peg_._353 and 1624__SBML_DOT`SBML_DOT__peg_._377 and 1624__SBML_DOT`SBML_DOT__peg_._378 and 1624__SBML_DOT`SBML_DOT__peg_._379 and 1624__SBML_DOT`SBML_DOT__peg_._380 and 1624__SBML_DOT`SBML_DOT__peg_._381 and 1624__SBML_DOT`SBML_DOT__peg_._382 and 1624__SBML_DOT`SBML_DOT__peg_._383 and 1624__SBML_DOT`SBML_DOT__peg_._384 and 1624__SBML_DOT`SBML_DOT__peg_._385 and 1624__SBML_DOT`SBML_DOT__peg_._386 and 1624__SBML_DOT`SBML_DOT__peg_._387 and 1624__SBML_DOT`SBML_DOT__peg_._388 and 1624__SBML_DOT`SBML_DOT__peg_._389 and 1624__SBML_DOT`SBML_DOT__peg_._390 and 1624__SBML_DOT`SBML_DOT__peg_._392 and 1624__SBML_DOT`SBML_DOT__peg_._393 and 1624__SBML_DOT`SBML_DOT__peg_._394 and 1624__SBML_DOT`SBML_DOT__peg_._395 and 1624__SBML_DOT`SBML_DOT__peg_._396 and 1624__SBML_DOT`SBML_DOT__peg_._397 and 1624__SBML_DOT`SBML_DOT__peg_._401 and 1624__SBML_DOT`SBML_DOT__peg_._402 and 1624__SBML_DOT`SBML_DOT__peg_._403 and 1624__SBML_DOT`SBML_DOT__peg_._405 and 1624__SBML_DOT`SBML_DOT__peg_._442 and 1624__SBML_DOT`SBML_DOT__peg_._47 and 1624__SBML_DOT`SBML_DOT__peg_._606 and 1624__SBML_DOT`SBML_DOT__peg_._614 and 1624__SBML_DOT`SBML_DOT__peg_._744 and 1624__SBML_DOT`SBML_DOT__peg_._812 and 1624__SBML_DOT`SBML_DOT__peg_._844 and 1624__SBML_DOT`SBML_DOT__peg_._855 and 1624__SBML_DOT`SBML_DOT__peg_._867 and 1624__SBML_DOT`SBML_DOT__peg_._906 and 1624__SBML_DOT`SBML_DOT__peg_._907 and 1624__SBML_DOT`SBML_DOT__peg_._908 and 1624__SBML_DOT`SBML_DOT__peg_._914 and 1624__SBML_DOT`SBML_DOT__peg_._925 and 1624__SBML_DOT`SBML_DOT__peg_._931 and 1624__SBML_DOT`SBML_DOT__peg_._959 and 1624__SBML_DOT`SBML_DOT__peg_._974 and 1624__SBML_DOT`SBML_DOT__peg_._975 and 1624__SBML_DOT`SBML_DOT__peg_._990 and 1624__SBML_DOT`SBML_DOT__peg_._991

188. isohexadecanoyl-Diacylglycerol kinase, EC 2.7.1.107
   ATP + 1,2-Diisohexadecanoyl-sn-glycerol <-> ADP + 1,2-diisohexadecanoyl-sn-glycerol 3-phosphate  (cytosol)
   Genes: 1624__SBML_DOT`SBML_DOT__peg_._1156

189. isohexadecanoyl-phosphatidate cytidylyltransferase, EC 2.7.7.41
   CTP + 1,2-diisohexadecanoyl-sn-glycerol 3-phosphate <-> PPi + H+ + CDP-1,2-diisohexadecanoylglycerol  (cytosol)
   Genes: 1624__SBML_DOT`SBML_DOT__peg_._1439

190. palmitoyl-lipoteichoic acid synthesis (n=24), unlinked, D-alanine substituted
   24 ATP + 24 D-Alanine + Palmitoyllipoteichoic acid (n=24), linked, unsubstituted -> 24 PPi + 24 AMP + 48 H+ + Palmitoyllipoteichoic acid (n=24), linked, D-alanine substituted  (cytosol)
   Genes: 1624__SBML_DOT`SBML_DOT__peg_._1163

191. isohexadecanoyl-lipoteichoic acid synthesis (n=24), unlinked, D-alanine substituted
   24 ATP + 24 D-Alanine + Isohexadecanoyllipoteichoic acid (n=24), linked, unsubstituted -> 24 PPi + 24 AMP + 48 H+ + Isohexadecanoyllipoteichoic acid (n=24), linked, D-alanine substituted  (cytosol)
   Genes: 1624__SBML_DOT`SBML_DOT__peg_._1163

192. anteisopentadecanoyl-lipoteichoic acid synthesis (n=24), linked, glucose substituted, EC 2.4.1.52
   24 UDP-glucose + Anteisopentadecanoyllipoteichoic acid (n=24), linked, unsubstituted <-> 24 UDP + Anteisopentadecanoyllipoteichoic acid (n=24), linked, glucose substituted  (cytosol)
   Genes: 1624__SBML_DOT`SBML_DOT__peg_._1007

193. UDPglucosamine 4-epimerase, EC 5.1.3.16
   UDP-glucosamine <-> UDP-galactosamine  (cytosol)
   Genes: 1624__SBML_DOT`SBML_DOT__peg_._1557 or 1624__SBML_DOT`SBML_DOT__peg_._1850 or 1624__SBML_DOT`SBML_DOT__peg_._784

194. 3-Phospho-D-glyceroyl phosphate phosphohydrolase, EC 3.6.1.7
   H2O + 1,3-Bisphospho-D-glycerate -> Phosphate + H+ + 3-Phosphoglycerate  (cytosol)
   Genes: 1624__SBML_DOT`SBML_DOT__peg_._1478

195. Arbutin 6-phosphate glucohydrolase, EC 3.2.1.86
   H2O + Arbutin-6P <-> D-glucose-6-phosphate + Quinol  (cytosol)
   Genes: 1624__SBML_DOT`SBML_DOT__peg_._1696 or 1624__SBML_DOT`SBML_DOT__peg_._529

196. 6-phospho-beta-glucosidase
   H2O + Salicin-6P -> D-glucose-6-phosphate + Saligenin  (cytosol)
   Genes: 1624__SBML_DOT`SBML_DOT__peg_._1696 or 1624__SBML_DOT`SBML_DOT__peg_._529

197. ATP:erythritol 4-phosphotransferase, EC 2.7.1.27
   ATP + Phycite <-> ADP + D-Erythritol 4-phosphate  (cytosol)
   Genes: 1624__SBML_DOT`SBML_DOT__peg_._190

198. 3-Oxooctodecanoyl-ACP:malonyl-[acyl-carrier-protein] C-acyltransferase (decarboxylating), EC 2.3.1.0
   hexadecanoyl-acp + Malonyl-acyl-carrierprotein- -> CO2 + ACP + 3-Oxooctodecanoyl-ACP  (cytosol)
   Genes: (1624__SBML_DOT`SBML_DOT__peg_._1372 or 1624__SBML_DOT`SBML_DOT__peg_._1769) and 1624__SBML_DOT`SBML_DOT__peg_._1376

199. rxn04132
   H2O + 5-Hydroxyisourate -> CO2 + H+ + (R)-Allantoin  (cytosol)

200. ATP:viomycin O-phosphotransferase, EC 2.7.1.103
   ATP + Viomycin <-> ADP + H+ + O-Phosphoviomycin  (cytosol)
   Genes: 1624__SBML_DOT`SBML_DOT__peg_._1156

201. anteisopentadecanoyl-Diacylglycerol kinase, EC 2.7.1.107
   ATP + 1,2-Dianteisopentadecanoyl-sn-glycerol <-> ADP + 1,2-dianteisopentadecanoyl-sn-glycerol 3-phosphate  (cytosol)
   Genes: 1624__SBML_DOT`SBML_DOT__peg_._1156

202. anteisopentadecanoyl-phosphatidate cytidylyltransferase, EC 2.7.7.41
   CTP + 1,2-dianteisopentadecanoyl-sn-glycerol 3-phosphate <-> PPi + H+ + CDP-1,2-dianteisopentadecanoylglycerol  (cytosol)
   Genes: 1624__SBML_DOT`SBML_DOT__peg_._1439

203. anteisopentadecanoyl-lipoteichoic acid synthesis (n=24), unlinked, D-alanine substituted
   24 ATP + 24 D-Alanine + Anteisopentadecanoyllipoteichoic acid (n=24), linked, unsubstituted -> 24 PPi + 24 AMP + 47 H+ + Anteisopentadecanoyllipoteichoic acid (n=24), linked, D-alanine substituted  (cytosol)
   Genes: 1624__SBML_DOT`SBML_DOT__peg_._1163

204. ATP:protein-L-histidine N(pi)-phosphotransferase, EC 2.7.13.1
   ATP + Protein histidine <-> ADP + H+ + Protein N-pros-phosphohistidine  (cytosol)
   Genes: 1624__SBML_DOT`SBML_DOT__peg_._1358 or 1624__SBML_DOT`SBML_DOT__peg_._740

205. L-Serine hydro-lyase (adding homocysteine), EC 4.2.1.22
   L-Serine + Selenohomocysteine <-> H2O + Selenocystathionine  (cytosol)
   Genes: 1624__SBML_DOT`SBML_DOT__peg_._1984

206. isotetradecanoyl-lipoteichoic acid synthesis (n=24), linked, glucose substituted, EC 2.4.1.52
   24 UDP-glucose + Isotetradecanoyllipoteichoic acid (n=24), linked, unsubstituted <-> 24 UDP + Isotetradecanoyllipoteichoic acid (n=24), linked, glucose substituted  (cytosol)
   Genes: 1624__SBML_DOT`SBML_DOT__peg_._1007

207. rxn06750, EC 2.4.99.8
   CMP-N-acetylneuraminate + GM2 <-> CMP + H+ + GD2  (cytosol)
   Genes: 1624__SBML_DOT`SBML_DOT__peg_._1467

208. 4-methyl-trans-pent-2-enoyl-ACP:NAD+ oxidoreductase (A-specific), EC 1.3.1.0
   NADH + H+ + 4-methyl-trans-pent-2-enoyl-ACP -> NAD + 4-methyl-pentanoyl-ACP  (cytosol)
   Genes: 1624__SBML_DOT`SBML_DOT__peg_._1382

209. 4-methyl-pentanoyl-ACP:malonyl-[acyl-carrier-protein] C-acyltransferase (decarboxylating), EC 2.3.1.0
   Malonyl-acyl-carrierprotein- + 4-methyl-pentanoyl-ACP -> CO2 + ACP + 6-methyl-3-oxo-heptanoyl-ACP  (cytosol)
   Genes: (1624__SBML_DOT`SBML_DOT__peg_._1372 or 1624__SBML_DOT`SBML_DOT__peg_._1769) and 1624__SBML_DOT`SBML_DOT__peg_._1376

210. 12-methyl-trans-tridec-2-enoyl-ACP:NAD+ oxidoreductase (A-specific), EC 1.3.1.0
   NADH + H+ + 12-methyl-trans-tridec-2-enoyl-ACP -> NAD + 12-methyl-tridecanoyl-ACP  (cytosol)
   Genes: 1624__SBML_DOT`SBML_DOT__peg_._1382

211. 12-methyl-tridecanoyl-ACP:malonyl-[acyl-carrier-protein] C-acyltransferase (decarboxylating), EC 2.3.1.0
   Malonyl-acyl-carrierprotein- + 12-methyl-tridecanoyl-ACP -> CO2 + ACP + 14-methyl-3-oxo-pentadecanoyl-ACP  (cytosol)
   Genes: (1624__SBML_DOT`SBML_DOT__peg_._1372 or 1624__SBML_DOT`SBML_DOT__peg_._1769) and 1624__SBML_DOT`SBML_DOT__peg_._1376

212. [Protein]-L-serine epimerase, EC 5.1.1.16
   Protein serine <-> [Protein]-D-serine  (cytosol)
   Genes: 1624__SBML_DOT`SBML_DOT__peg_._1632

213. CMP-N-acetylneuraminate:alpha-N-acetylneuraminyl-2,3-beta-D-galactoside alpha-2,8-N-acetylneuraminyltransferase, EC 2.4.99.8
   CMP-N-acetylneuraminate + alpha-N-Acetylneuraminyl-2,3-beta-D-galactosyl-R <-> CMP + H+ + alpha-N-Acetylneuraminyl-2,8-alpha-N-acetylneuraminyl-2,3-beta-D- galactosyl-R  (cytosol)
   Genes: 1624__SBML_DOT`SBML_DOT__peg_._1467

214. S-Methyl-3-phospho-1-thio-D-glycerate phosphohydrolase, EC 3.1.3.14
   H2O + S-Methyl-3-phospho-1-thio-D-glycerate <-> Phosphate + H+ + S-Methyl-1-thio-D-glycerate  (cytosol)
   Genes: 1624__SBML_DOT`SBML_DOT__peg_._200

215. isohexadecanoyl-lipoteichoic acid synthesis (n=24), linked, glucose substituted, EC 2.4.1.52
   24 UDP-glucose + Isohexadecanoyllipoteichoic acid (n=24), linked, unsubstituted <-> 24 UDP + Isohexadecanoyllipoteichoic acid (n=24), linked, glucose substituted  (cytosol)
   Genes: 1624__SBML_DOT`SBML_DOT__peg_._1007

216. Lysolecithin 2,3-acylmutase, EC 5.4.1.1
   3-Lysolecithin <-> 2-Lysolecithin  (cytosol)
   Genes: 1624__SBML_DOT`SBML_DOT__peg_._1391 or 1624__SBML_DOT`SBML_DOT__peg_._1523

217. 3-Hydroxy-2-methylpropanoate:NAD+ oxidoreductase, EC 1.1.1.31
   NAD + 3-Hydroxyisobutyrate <-> NADH + H+ + 3-Oxo-2-methylpropanoate  (cytosol)
   Genes: 1624__SBML_DOT`SBML_DOT__peg_._163

218. Dihydrolipoamide:NAD+ oxidoreductase, EC 1.8.1.4
   NAD + Dihydrolipoamide <-> NADH + H+ + Lipoamide  (cytosol)
   Genes: 1624__SBML_DOT`SBML_DOT__peg_._1050 or 1624__SBML_DOT`SBML_DOT__peg_._1364

219. diacylglycerol kinase (n-C12:0), EC 2.7.1.107
   ATP + 1,2-Diacyl-sn-glycerol didodecanoyl <-> ADP + 1,2-didodecanoyl-sn-glycerol 3-phosphate  (cytosol)
   Genes: 1624__SBML_DOT`SBML_DOT__peg_._1156

220. CDP-diacylglycerol synthetase (n-C12:0), EC 2.7.7.41
   CTP + 1,2-didodecanoyl-sn-glycerol 3-phosphate <-> PPi + H+ + CDP-1,2-didodecanoylglycerol  (cytosol)
   Genes: 1624__SBML_DOT`SBML_DOT__peg_._1439

221. 6-phospho-beta-D-glucosyl-(1->4)-D-glucose 6-phosphoglucohydrolase, EC 3.2.1.86
   H2O + cellobiose 6-phoshate -> D-Glucose + D-glucose-6-phosphate  (cytosol)
   Genes: (1624__SBML_DOT`SBML_DOT__peg_._1696 or 1624__SBML_DOT`SBML_DOT__peg_._529) or (1624__SBML_DOT`SBML_DOT__peg_._1696 or 1624__SBML_DOT`SBML_DOT__peg_._529)

222. 8-methyl-trans-non-2-enoyl-ACP:NAD+ oxidoreductase (A-specific), EC 1.3.1.0
   NADH + H+ + 8-methyl-trans-non-2-enoyl-ACP -> NAD + 8-methyl-nonanoyl-ACP  (cytosol)
   Genes: 1624__SBML_DOT`SBML_DOT__peg_._1382

223. 8-methyl-nonanoyl-ACP:malonyl-[acyl-carrier-protein] C-acyltransferase (decarboxylating), EC 2.3.1.0
   Malonyl-acyl-carrierprotein- + 8-methyl-nonanoyl-ACP -> CO2 + ACP + 10-methyl-3-oxo-undecanoyl-ACP  (cytosol)
   Genes: (1624__SBML_DOT`SBML_DOT__peg_._1372 or 1624__SBML_DOT`SBML_DOT__peg_._1769) and 1624__SBML_DOT`SBML_DOT__peg_._1376

224. Undecaprenyl-diphospho-N-acetylmuramoyl-(N-acetylglucosamine)-, EC 6.3.1.2
   ATP + NH3 + Undecaprenyl-diphospho-N-acetylmuramoyl--N-acetylglucosamine-L-ala-D-glu-meso-2-6-diaminopimeloyl-D-ala-D-ala -> ADP + Phosphate + H+ + Undecaprenyl-diphospho-N-acetylmuramoyl-(N-acetylglucosamine)-L-alanyl-D-glutaminyl-meso-2,6-diaminopimeloyl-D-alanyl-D-alanine  (cytosol)
   Genes: 1624__SBML_DOT`SBML_DOT__peg_._1446

225. adenylate kinase (Inorganic triphosphate)
   AMP + Triphosphate <-> ADP + PPi  (cytosol)
   Genes: 1624__SBML_DOT`SBML_DOT__peg_._399

226. rxn04133
   H2O + 5-Hydroxyisourate -> CO2 + H+ + Allantoin  (cytosol)

227. Acetamide amidohydrolase, EC 3.5.1.4
   H2O + Acetamide -> NH3 + Acetate  (cytosol)
   Genes: 1624__SBML_DOT`SBML_DOT__peg_._76

228. hydrogen peroxide reductase (thioredoxin), EC 1.11.1.-
   H2O2 + trdrd -> 2 H2O + trdox  (cytosol)
   Genes: Thioredoxin or Thioredoxin

229. trans-Octodec-2-enoyl-ACP:NAD+ oxidoreductase (A-specific), EC 1.3.1.0
   NADH + H+ + trans-Octodec-2-enoyl-ACP -> NAD + Octodecanoyl-ACP  (cytosol)
   Genes: 1624__SBML_DOT`SBML_DOT__peg_._1382

230. isotetradecanoyl-Diacylglycerol kinase, EC 2.7.1.107
   ATP + 1,2-Diisotetradecanoyl-sn-glycerol <-> ADP + 1,2-diisotetradecanoyl-sn-glycerol 3-phosphate  (cytosol)
   Genes: 1624__SBML_DOT`SBML_DOT__peg_._1156

231. isotetradecanoyl-phosphatidate cytidylyltransferase, EC 2.7.7.41
   CTP + 1,2-diisotetradecanoyl-sn-glycerol 3-phosphate <-> PPi + H+ + CDP-1,2-diisotetradecanoylglycerol  (cytosol)
   Genes: 1624__SBML_DOT`SBML_DOT__peg_._1439

232. rxn06759, EC 2.4.99.8
   CMP-N-acetylneuraminate + GM1 <-> CMP + H+ + GD1b  (cytosol)
   Genes: 1624__SBML_DOT`SBML_DOT__peg_._1467

233. diacylglycerol kinase (n-C14:0), EC 2.7.1.107
   ATP + 1,2-Diacyl-sn-glycerol ditetradecanoyl <-> ADP + 1,2-ditetradecanoyl-sn-glycerol 3-phosphate  (cytosol)
   Genes: 1624__SBML_DOT`SBML_DOT__peg_._1156

234. CDP-diacylglycerol synthetase (n-C14:0), EC 2.7.7.41
   CTP + 1,2-ditetradecanoyl-sn-glycerol 3-phosphate <-> PPi + H+ + CDP-1,2-ditetradecanoylglycerol  (cytosol)
   Genes: 1624__SBML_DOT`SBML_DOT__peg_._1439

235. 2-dehydropantoate formaldehyde-lyase (3-methyl-2-oxobutanoate-forming), EC 2.1.2.11, 4.1.2.12
   2-Dehydropantoate <-> Formaldehyde + 3-Methyl-2-oxobutanoate  (cytosol)
   Genes: 1624__SBML_DOT`SBML_DOT__peg_._874

236. formaldehyde:NAD+ oxidoreductase (mycothiol-formylating), EC 1.2.1.-, 1.2.1.66
   NAD + Formaldehyde + Mycothiol <-> NADH + H+ + S-Formylmycothiol  (cytosol)
   Genes: 1624__SBML_DOT`SBML_DOT__peg_._120

237. diacylglycerol kinase (n-C16:1), EC 2.7.1.107
   ATP + 1,2-Diacyl-sn-glycerol dihexadec-9-enoyl <-> ADP + 1,2-dihexadec-9-enoyl-sn-glycerol 3-phosphate  (cytosol)
   Genes: 1624__SBML_DOT`SBML_DOT__peg_._1156

238. CDP-diacylglycerol synthetase (n-C16:1), EC 2.7.7.41
   CTP + 1,2-dihexadec-9-enoyl-sn-glycerol 3-phosphate <-> PPi + H+ + CDP-1,2-dihexadec-9-enoylglycerol  (cytosol)
   Genes: 1624__SBML_DOT`SBML_DOT__peg_._1439

239. 2-octaprenylphenol hydroxylase
   O2 + 2 2-Octaprenylphenol -> 2 2-Octaprenyl-6-hydroxyphenol  (cytosol)

240. isoheptadecanoyl-UDP-glucosyltransferase (monoglucosyl)
   UDP-glucose + 1,2-Diisoheptadecanoyl-sn-glycerol -> UDP + Monoglucosyl-1,2 diisoheptadecanoylglycerol  (cytosol)

241. isoheptadecanoyl-UDP-glucosyltransferase (diglucosyl)
   UDP-glucose + Monoglucosyl-1,2 diisoheptadecanoylglycerol -> UDP + Diglucosyl-1,2 diisoheptadecanoylglycerol  (cytosol)

242. isoheptadecanoyl-lipoteichoic acid synthesis (n=24), linked, unsubstituted, EC 2.7.8.12
   24 CDPglycerol + Diglucosyl-1,2 diisoheptadecanoylglycerol -> 24 CMP + 24 H+ + Isoheptadecanoyllipoteichoic acid (n=24), linked, unsubstituted  (cytosol)

243. isoheptadecanoyl-lipoteichoic acid synthesis (n=24), linked, glucose substituted, EC 2.4.1.52
   24 UDP-glucose + Isoheptadecanoyllipoteichoic acid (n=24), linked, unsubstituted <-> 24 UDP + Isoheptadecanoyllipoteichoic acid (n=24), linked, glucose substituted  (cytosol)
   Genes: 1624__SBML_DOT`SBML_DOT__peg_._1007

244. isoheptadecanoyl-lipoteichoic acid synthesis (n=24), unlinked, D-alanine substituted
   24 ATP + 24 D-Alanine + Isoheptadecanoyllipoteichoic acid (n=24), linked, unsubstituted -> 24 PPi + 24 AMP + 48 H+ + Isoheptadecanoyllipoteichoic acid (n=24), linked, D-alanine substituted  (cytosol)
   Genes: 1624__SBML_DOT`SBML_DOT__peg_._1163

245. isoheptadecanoyl-lipoteichoic acid synthesis (n=24), linked, N-acetylglucosamine substituted, EC 2.7.8.-
   24 UDP-N-acetylglucosamine + Isoheptadecanoyllipoteichoic acid (n=24), linked, unsubstituted -> 24 UDP + Isoheptadecanoyllipoteichoic acid (n=24), linked, N-acetyl-D-glucosamine  (cytosol)

246. anteisoheptadecanoyl-UDP-glucosyltransferase (monoglucosyl)
   UDP-glucose + 1,2-Dianteisoheptadecanoyl-sn-glycerol -> UDP + Monoglucosyl-1,2 dianteisoheptadecanoylglycerol  (cytosol)

247. anteisoheptadecanoyl-UDP-glucosyltransferase (diglucosyl)
   UDP-glucose + Monoglucosyl-1,2 dianteisoheptadecanoylglycerol -> UDP + Diglucosyl-1,2 dianteisoheptadecanoylglycerol  (cytosol)

248. anteisoheptadecanoyl-lipoteichoic acid synthesis (n=24), linked, unsubstituted, EC 2.7.8.12
   24 CDPglycerol + Diglucosyl-1,2 dianteisoheptadecanoylglycerol -> 24 CMP + 24 H+ + Anteisoheptadecanoyllipoteichoic acid (n=24), linked, unsubstituted  (cytosol)

249. anteisoheptadecanoyl-lipoteichoic acid synthesis (n=24), linked, glucose substituted, EC 2.4.1.52
   24 UDP-glucose + Anteisoheptadecanoyllipoteichoic acid (n=24), linked, unsubstituted <-> 24 UDP + Anteisoheptadecanoyllipoteichoic acid (n=24), linked, glucose substituted  (cytosol)
   Genes: 1624__SBML_DOT`SBML_DOT__peg_._1007

250. anteisoheptadecanoyl-lipoteichoic acid synthesis (n=24), unlinked, D-alanine substituted
   24 ATP + 24 D-Alanine + Anteisoheptadecanoyllipoteichoic acid (n=24), linked, unsubstituted -> 24 PPi + 24 AMP + 48 H+ + Anteisoheptadecanoyllipoteichoic acid (n=24), linked, D-alanine substituted  (cytosol)
   Genes: 1624__SBML_DOT`SBML_DOT__peg_._1163

251. anteisoheptadecanoyl-lipoteichoic acid synthesis (n=24), linked, N-acetylglucosamine substituted, EC 2.7.8.-
   24 UDP-N-acetylglucosamine + Anteisoheptadecanoyllipoteichoic acid (n=24), linked, unsubstituted -> 24 UDP + Anteisoheptadecanoyllipoteichoic acid (n=24), linked, N-acetyl-D-glucosamine  (cytosol)

252. TECA4S
   H2O + 30 UDP-glucose + 30 UDP-N-acetyl-D-galactosamine -> 30 UDP + 30 H+ + 30 UMP + tcam  (cytosol)

253. Lysophospholipase L1 (2-acylglycerophosphoglycerol, n-C18:0) (periplasm), EC 3.1.1.5
   H+ + ocdca + Glycerophosphoglycerol -> H2O + 1-Acyl-sn-glycero-3-phosphoglycerol octadecanoyl  (cytosol)

254. Phospholipase A2 (phosphatidylglycerol, n-C18:0) (periplasm), EC 3.1.1.4
   H+ + ocdca + 1-Acyl-sn-glycero-3-phosphoglycerol octadecanoyl -> H2O + Phosphatidylglycerol dioctadecanoyl  (cytosol)

255. stearoyl-cardiolipin synthase
   2 Phosphatidylglycerol dioctadecanoyl -> Glycerol + Stearoylcardiolipin (B. subtilis)  (cytosol)

256. (S)-2-methylbutanoyl-CoA:oxygen 2,3-oxidoreductase, EC 1.3.99.2
   2 H2O + 2 Tiglyl-CoA -> O2 + 2 2-Methylbutyryl-CoA  (cytosol)

257. 2-octaprenyl-6-methoxyphenol hydroxylase
   O2 + 2-Octaprenyl-6-methoxyphenol -> H2O + 2-Octaprenyl-6-methoxy-1,4-benzoquinone  (cytosol)

258. Adenosine 3',5'-bisphosphate 3'-phosphohydrolase, EC 3.1.3.7
   H2O + Adenosine 3-5-bisphosphate -> Phosphate + AMP  (cytosol)

259. CDP-glycerol:poly(glycerophosphate) glycerophosphotransferase, EC 2.7.8.12
   45 CDPglycerol + N-Acetyl-beta-D-mannosaminyl-1,4-N-acetyl-D- glucosaminyldiphosphoundecaprenol -> 45 CMP + 45 H+ + Prenol-45n teichoic acid  (cytosol)

260. Poly(glycerol-phosphate) alpha-glucosyltransferase, EC 2.4.1.52
   45 UDP-glucose + Prenol-45n teichoic acid <-> 45 UDP + Prenol-45n teichoic acid-glucose substituted  (cytosol)
   Genes: 1624__SBML_DOT`SBML_DOT__peg_._1007

261. D-alanine-poly(phosphoribitol) ligase, EC 6.1.1.13
   45 ATP + 45 D-Alanine + Prenol-45n teichoic acid -> 45 PPi + 45 AMP + 90 H+ + Prenol-45n teichoic acid-alanine substituted  (cytosol)
   Genes: (1624__SBML_DOT`SBML_DOT__peg_._1161 or 1624__SBML_DOT`SBML_DOT__peg_._2000) and 1624__SBML_DOT`SBML_DOT__peg_._1160 and 1624__SBML_DOT`SBML_DOT__peg_._1163

262. Lysophospholipase L2 (2-acylglycerophosphoethanolamine, n-C18:0), EC 3.1.1.5
   H+ + Glycerophosphoethanolamine + ocdca -> H2O + 2-Acyl-sn-glycero-3-phosphoethanolamine (n-C18:0)  (cytosol)

263. Phospholipase A1 (phosphatidylethanolamine, n-C18:0) (periplasm), EC 3.1.1.32
   H+ + ocdca + 2-Acyl-sn-glycero-3-phosphoethanolamine (n-C18:0) -> H2O + phosphatidylethanolamine dioctadecanoyl  (cytosol)

264. stearoyl-UDP-glucosyltransferase (monoglucosyl)
   UDP-glucose + 1,2-Diacyl-sn-glycerol dioctadecanoyl -> UDP + Monoglucosyl-1,2 distearoylglycerol  (cytosol)

265. stearoyl-UDP-glucosyltransferase (diglucosyl)
   UDP-glucose + Monoglucosyl-1,2 distearoylglycerol -> UDP + Diglucosyl-1,2 distearoylglycerol  (cytosol)

266. stearoyl-lipoteichoic acid synthesis (n=24), linked, unsubstituted, EC 2.7.8.12
   24 CDPglycerol + Diglucosyl-1,2 distearoylglycerol -> 24 CMP + 24 H+ + Stearoyllipoteichoic acid (n=24), linked, unsubstituted  (cytosol)

267. stearoyl-lipoteichoic acid synthesis (n=24), linked, glucose substituted, EC 2.4.1.52
   24 UDP-glucose + Stearoyllipoteichoic acid (n=24), linked, unsubstituted <-> 24 UDP + Stearoyllipoteichoic acid (n=24), linked, glucose substituted  (cytosol)
   Genes: 1624__SBML_DOT`SBML_DOT__peg_._1007

268. stearoyl-lipoteichoic acid synthesis (n=24), unlinked, D-alanine substituted
   24 ATP + 24 D-Alanine + Stearoyllipoteichoic acid (n=24), linked, unsubstituted -> 24 PPi + 24 AMP + 48 H+ + Stearoyllipoteichoic acid (n=24), linked, D-alanine substituted  (cytosol)
   Genes: 1624__SBML_DOT`SBML_DOT__peg_._1163

269. stearoyl-lipoteichoic acid synthesis (n=24), linked, N-acetylglucosamine substituted, EC 2.7.8.-
   24 UDP-N-acetylglucosamine + Stearoyllipoteichoic acid (n=24), linked, unsubstituted -> 24 UDP + Stearoyllipoteichoic acid (n=24), linked, N-acetyl-D-glucosamine  (cytosol)

270. biotin-carboxyl-carrier-protein:carbon-dioxide ligase (ADP-forming), EC 6.3.4.14
   ATP + H2CO3 + Holo-[carboxylase] <-> ADP + Phosphate + H+ + Carboxybiotin-carboxyl-carrier protein  (cytosol)
   Genes: 1624__SBML_DOT`SBML_DOT__peg_._133 and 1624__SBML_DOT`SBML_DOT__peg_._1377 and 1624__SBML_DOT`SBML_DOT__peg_._1379

271. Acetyl-CoA:carbon-dioxide ligase (ADP-forming), EC 6.4.1.2
   Acetyl-CoA + Carboxybiotin-carboxyl-carrier protein -> Malonyl-CoA + Holo-[carboxylase]  (cytosol)
   Genes: 1624__SBML_DOT`SBML_DOT__peg_._1380 and 1624__SBML_DOT`SBML_DOT__peg_._1381

272. NADH dehydrogenase (menaquinone-8 & 0 protons), EC 1.6.5.3
   NADH + H+ + Menaquinone 8 -> NAD + Menaquinol 8  (cytosol)
   Genes: 1624__SBML_DOT`SBML_DOT__peg_._1340 or 1624__SBML_DOT`SBML_DOT__peg_._165 or 1624__SBML_DOT`SBML_DOT__peg_._89

273. glycogen synthase (ADPGlc), EC 2.4.1.21
   ADPglucose + glycogen(n-1) <-> ADP + Glycogen  (cytosol)
   Genes: 1624__SBML_DOT`SBML_DOT__peg_._271

274. 1,4-alpha-glucan-branching enzyme
   Phosphate + Glycogen <-> Glucose-1-phosphate + glycogen(n-1)  (cytosol)
   Genes: 1624__SBML_DOT`SBML_DOT__peg_._272

275. L-Lactate dehydrogenase (menaquinone), EC 1.1.2.3
   L-Lactate + Menaquinone 8 -> Pyruvate + Menaquinol 8  (cytosol)
   Genes: 1624__SBML_DOT`SBML_DOT__peg_._1250 or 1624__SBML_DOT`SBML_DOT__peg_._602 or 1624__SBML_DOT`SBML_DOT__peg_._894

276. 1,4-dihydroxy-2-naphthoate octaprenyltransferase
   NADH + CO2 + PPi + H+ + 2dmmq7 -> NAD + 1-4-Dihydroxy-2-naphthoate + all-trans-Heptaprenyl diphosphate  (cytosol)

277. rxn12008, EC 2.5.1.-
   Isopentenyldiphosphate + all-trans-Heptaprenyl diphosphate -> PPi + H+ + Farnesylfarnesylgeraniol  (cytosol)

278. S-adenosylmethione:2-demthylmenaquinone methyltransferase (menaquinone 7)
   S-Adenosyl-homocysteine + H+ + Menaquinone 7 -> S-Adenosyl-L-methionine + 2dmmq7  (cytosol)

279. S-adenosylmethione:2-demethylmenaquinone methyltransferase
   S-Adenosyl-L-methionine + 2-Demethylmenaquinone 8 -> S-Adenosyl-homocysteine + H+ + Menaquinone 8  (cytosol)